Butanoate metabolism in Staphylococcus aureus subsp aureus IS 55
Subsystem of AGORA2 Staphylococcus aureus subsp aureus IS 55, a genome-scale metabolic model of Staphylococcus aureus subsp aureus IS 55, version 2.01. It holds 5 reactions and 5 genes.

- (S)-2-Acetolactate + proton => (R)-Acetoin + Carbon dioxide in the cytosol. acetolactate decarboxylase (EC 4.1.1.5), encoded by IS55_0668 or IS55_2359.
- (R)-Acetoin + Coenzyme A + Nicotinamide adenine dinucleotide <=> Acetaldehyde + Acetyl-CoA + proton + Nicotinamide adenine dinucleotide - reduced in the cytosol. acetoin dehydrogenase complex (EC 2.3.1.190), no gene assigned.
- R R 2 3 Butanediol + Nicotinamide adenine dinucleotide <=> (R)-Acetoin + proton + Nicotinamide adenine dinucleotide - reduced in the cytosol. R R butanediol dehydrogenase (EC 1.1.1.4), encoded by IS55_0740.
- crotonoyl-CoA(4-) + proton + Nicotinamide adenine dinucleotide - reduced <=> Butanoyl-CoA + Nicotinamide adenine dinucleotide in the cytosol. acyl-CoA dehydrogenase (butanoyl-CoA) (EC 1.3.8.1), encoded by IS55_0278 or IS55_1873.
- proton + trans-Hex-2-enoyl-CoA + Nicotinamide adenine dinucleotide - reduced <=> Hexanoyl-CoA (n-C6:0CoA) + Nicotinamide adenine dinucleotide in the cytosol. acyl-CoA dehydrogenase (hexanoyl-CoA) (EC 1.3.8.1), encoded by IS55_0278 or IS55_1873.